Parageobacillus_toebii_MAG_01_testmultiplegenomes (TheMEMOLab/SalmonMicrobialGenomeAtlas_SMGA): Lipopolysaccharide biosynthesis
Organism: Parageobacillus toebii
16 reactions.
The model file names no subsystems; reactions are grouped by the subsystem or pathway that their identifiers have in BiGG, VMH, KEGG or MetaCyc, so a group may be only a fragment of its pathway.

reaction | equation | compartment | EC | gene rule | PMID
R_rxn02405: CTP 3 deoxy D manno octulosonate cytidylyltransferase | CTP + 3-Deoxy-D-manno-2-octulosonate => H+ + Diphosphate + CMP-3-deoxy-D-manno-octulosonate | cytosol | 2.7.7.38 | unknown gene | -
R_rxn03182: CMP 3 deoxy D manno oct 2 ulosonate lipid IVA 3 deoxy D manno oct 2 ulosonate transferase | CMP-3-deoxy-D-manno-octulosonate + 2,3,2'3'-Tetrakis(beta-hydroxymyristoyl)-D-glucosaminyl-1,6-beta-D-glucosamine 1,4'-bisphosphate => H+ + CMP + KDO-lipid IV(A) | cytosol | 2.4.99.12 | unknown gene | -
R_rxn03439: CMP 3 deoxy D manno oct 2 ulosonate KDO lipid IVA 3 deoxy D manno oct 2 ulosonate transferase | CMP-3-deoxy-D-manno-octulosonate + KDO-lipid IV(A) => H+ + CMP + KDO(2)-lipid IV(A) | cytosol | 2.4.99.13 | unknown gene | -
R_rxn06865: R05146 | KDO(2)-lipid IV(A) + Dodecanoyl-ACP (n-C12:0ACP) => ACP + KDO(2)-lipid IV(A) with laurate | cytosol | 2.3.1.-, 2.3.1.241 | unknown gene | -
R_rxn06848: R05075 | Myristoyl-ACP (n-C14:0ACP) + KDO(2)-lipid IV(A) with laurate => ACP + KDO(2)-lipid (A) | cytosol | 2.3.1.- | unknown gene | -
R_rxn03917: D glycero beta D manno heptose 7 phosphate aldose ketose isomerase | Sedoheptulose 7-phosphate => D-Glycero-D-manno-heptose 7-phosphate | cytosol | 5.3.1.28 | unknown gene | -
R_rxn03918: ATP D glycero beta D manno heptose 7 phosphate 1 phosphotransferase | ATP + D-Glycero-D-manno-heptose 7-phosphate => H+ + ADP + D-Glycero-D-manno-heptose 1,7-bisphosphate | cytosol | 2.7.1.167 | unknown gene | -
R_rxn03919: D glycero beta D manno heptose 1 7 bisphosphate 7 phosphohydrolase | H2O + D-Glycero-D-manno-heptose 1,7-bisphosphate => Phosphate + D-Glycero-D-manno-heptose 1-phosphate | cytosol | 3.1.3.82 | unknown gene | -
R_rxn03916: ATP D glycero beta D manno heptose 1 phosphate adenylyltransferase | ATP + D-Glycero-D-manno-heptose 1-phosphate => Diphosphate + ADP-D-glycero-D-manno-heptose | cytosol | 2.7.7.70 | unknown gene | -
R_rxn03511: ADP D glycero D manno heptose 6 epimerase | ADP-D-glycero-D-manno-heptose => ADP-L-glycero-D-manno-heptose | cytosol | 5.1.3.20 | unknown gene | -
R_rxn06729: 3 Hydroxytetradecanoly acyl carrier protein UDP N acetyl glucosamine 3 O 3 hydroxytetradecanoyltransferase | H+ + UDP-N-acetyl-D-glucosamine + (R)-3-Hydroxytetradecanoyl-[acyl-carrier protein] => UDP-3-O-(3-hydroxytetradecanoyl)-N-acetylglucosamine + ACP | cytosol | 2.3.1.129 | unknown gene | -
R_rxn03146: UDP 3 O 3R 3 hydroxymyristoyl N acetylglucosamine amidohydrolase | H2O + UDP-3-O-(3-hydroxytetradecanoyl)-N-acetylglucosamine => Acetate + UDP-3-O-(3-hydroxytetradecanoyl)-D-glucosamine | cytosol | 3.5.1.108 | unknown gene | -
R_rxn06723: 3R 3 hydroxymyristoyl acyl carrier protein UDP 3 O 3R 3 hydroxymyristoyl alpha D glucosamine N acetyltransferase | UDP-3-O-(3-hydroxytetradecanoyl)-D-glucosamine + (R)-3-Hydroxytetradecanoyl-[acyl-carrier protein] => UDP-2,3-bis(3-hydroxytetradecanoyl)glucosamine + ACP | cytosol | 2.3.1.191 | unknown gene | -
R_rxn03130: UDP 2 3 bis3R 3 hydroxymyristoyl alpha D glucosamine 2 3 bis3R 3 hydroxymyristoyl beta D glucosaminyl 1 phosphate phosphohydrolase | H2O + UDP-2,3-bis(3-hydroxytetradecanoyl)glucosamine => 2 H+ + UMP + 2,3-Bis(3-hydroxytetradecanoyl)-beta-D-glucosaminyl 1-phosphate | cytosol | 3.6.1.54 | unknown gene | -
R_rxn03159: UDP 2 3 bis3 hydroxytetradecanoylglucosamine 2 3 bis 3 hydroxytetradecanoyl alpha D glucosaminyl 1 phosphate 2 3 bis3 hydroxytetradecanoyl glucosaminyltransferase | UDP-2,3-bis(3-hydroxytetradecanoyl)glucosamine + 2,3-Bis(3-hydroxytetradecanoyl)-beta-D-glucosaminyl 1-phosphate => UDP + Lipid A Disaccharide | cytosol | 2.4.1.182 | unknown gene | -
R_rxn03181: ATP 2 3 2 3 tetrakis3 hydroxytetradecanoyl D glucosaminyl beta D 1 6 glucosaminyl alpha phosphate 4 O phosphotransferase | ATP + Lipid A Disaccharide => H+ + ADP + 2,3,2'3'-Tetrakis(beta-hydroxymyristoyl)-D-glucosaminyl-1,6-beta-D-glucosamine 1,4'-bisphosphate | cytosol | 2.7.1.130 | unknown gene | -